GCA_002959915.1 (dienerlab/2026_strain_course): staphylopine biosynthesis
Organism: an organism or community that the file does not name
5 reactions and 3 genes.

- L-Glutamine <-> D-Glutamine in the cytosol. glutamine racemase (EC 5.1.1.10, 5.1.1.1), encoded by PPDE01000001_1_35 or PPDE01000001_1_36 or PPDE01000005_1_89. KEGG R00579; MetaNetX MNXR106589.
- L-Serine <-> D-Serine in the cytosol. serine racemase (EC 5.1.1.10, 5.1.1.1), encoded by PPDE01000001_1_35 or PPDE01000001_1_36 or PPDE01000005_1_89. KEGG R00589; MetaNetX MNXR104348.
- Ornithine <-> D-Ornithine in the cytosol. ornithine racemase (EC 5.1.1.10, 5.1.1.1), encoded by PPDE01000001_1_35 or PPDE01000001_1_36 or PPDE01000005_1_89. KEGG R00672; MetaNetX MNXR106636.
- L-Cysteine <-> D-Cysteine in the cytosol. 2-Amino-3-mercaptopropionic acid racemase (EC 5.1.1.10, 5.1.1.1), encoded by PPDE01000001_1_35 or PPDE01000001_1_36 or PPDE01000005_1_89. KEGG R00903; MetaNetX MNXR106740.
- L-Amino acid <-> D-Amino acid in the cytosol. amino-acid racemase (EC 5.1.1.10, 5.1.1.1), encoded by PPDE01000001_1_35 or PPDE01000001_1_36 or PPDE01000005_1_89. KEGG R01265; MetaNetX MNXR106895.

Genes: PPDE01000001_1_35, PPDE01000001_1_36, PPDE01000005_1_89